Pentose phosphate pathway in Actinomyces graevenitzii C83
Subsystem of AGORA 1.03 Actinomyces graevenitzii C83, a genome-scale metabolic model of Actinomyces graevenitzii C83. It holds 12 reactions and 12 genes.

reaction | equation | compartment | EC | gene rule | PMID
DRBK: Deoxyribokinase | ATP + 2-deoxy-D-ribose -> 2-deoxy-D-ribose 5-phosphate(2-) + ADP + H+ | cytosol | 2.7.1.15 | g.26676.CDS.1517 | -
RBK: Ribokinase | ATP + D-ribose -> ADP + H+ + alpha-D-Ribose 5-phosphate | cytosol | 2.7.1.15 | g.26676.CDS.1517 | -
PRPPS: Phosphoribosylpyrophosphate Synthetase | ATP + alpha-D-Ribose 5-phosphate <-> AMP + H+ + 5-Phospho-alpha-D-ribose 1-diphosphate | cytosol | 2.7.6.1 | g.26676.CDS.1247 | -
RPI: Ribose-5-Phosphate Isomerase | alpha-D-Ribose 5-phosphate <-> D-ribulose 5-phosphate(2-) | cytosol | 5.3.1.6 | 435830.3.peg.641 or 435830.3.peg.972 | -
RBK_Dr: D-ribulokinase (reversible) | ATP + D-ribulose <-> ADP + H+ + D-ribulose 5-phosphate(2-) | cytosol | 2.7.1.16, 2.7.1.47 | g.26676.CDS.1364 or g.26676.CDS.641 | -
RPE: Ribulose 5-Phosphate 3-Epimerase | D-ribulose 5-phosphate(2-) <-> D-xylulose 5-phosphate(2-) | cytosol | 5.1.3.1 | g.26676.CDS.61 or g.26676.CDS.459 | -
TKT1: Transketolase | alpha-D-Ribose 5-phosphate + D-xylulose 5-phosphate(2-) <-> Glyceraldehyde 3-phosphate + Sedoheptulose 7-phosphate | cytosol | 2.2.1.1 | 435830.3.peg.968 | -
TALA: Transaldolase | Glyceraldehyde 3-phosphate + Sedoheptulose 7-phosphate <-> D-Erythrose 4-phosphate + D-Fructose 6-phosphate | cytosol | 2.2.1.2 | 435830.3.peg.1558 | -
FBA3: Sedoheptulose 1,7-bisphosphate D-glyceraldehyde-3-phosphate-lyase | Sedoheptulose 1,7-bisphosphate <-> Dihydroxyacetone phosphate + D-Erythrose 4-phosphate | cytosol | 4.1.2, 4.1.2.13 | g.26676.CDS.1139 | -
TKT2: Transketolase | D-Erythrose 4-phosphate + D-xylulose 5-phosphate(2-) <-> D-Fructose 6-phosphate + Glyceraldehyde 3-phosphate | cytosol | 2.2.1.1 | 435830.3.peg.968 | -
PFK_3: ATPSedoheptulose 7-phosphate 1-phosphotransferase | ATP + Sedoheptulose 7-phosphate -> ADP + H+ + Sedoheptulose 1,7-bisphosphate | cytosol | 2.7.1, 2.7.1.11 | g.26676.CDS.832 | -
RBK_L1: L-ribulokinase (L-ribulose) | ATP + L-Ribulose -> ADP + H+ + L-Ribulose 5-phosphate | cytosol | 2.7.1.16 | g.26676.CDS.1364 or g.26676.CDS.641 | -